# Metabolic pathways - Companilactobacillus futsaii (part 3 of 4)
KEGG pathway lft01100
Organism: Companilactobacillus futsaii (Prokaryotes > Bacteria > Bacilli > Companilactobacillus)
Projected from a reference pathway through KEGG orthologs, so not all of it need apply to this organism.

[Further reactions]
- 2-Oxo-3-hydroxy-4-phosphobutanoate <=> O-Phospho-4-hydroxy-L-threonine. O-Phospho-4-hydroxy-L-threonine + 2-Oxoglutarate <=> 2-Oxo-3-hydroxy-4-phosphobutanoate + L-Glutamate (R05085, EC 2.6.1.52). Catalysed by phosphoserine aminotransferase: serC.
- 2-Dehydro-3-deoxy-6-phospho-D-gluconate <=> D-Glyceraldehyde 3-phosphate + Pyruvate (R05605, EC 4.1.2.14). Catalysed by 2-dehydro-3-deoxyphosphogluconate aldolase / (4S)-4-hydroxy-2-oxoglutarate aldolase: eda (FG051_12180).
- Thiamin monophosphate <=> Thiamine. Thiamin monophosphate + H2O <=> Thiamine + Orthophosphate (R02135, EC 3.1.3.100). Catalysed by ribosome biogenesis GTPase / thiamine phosphate phosphatase: rsgA (FG051_04925).
- Thiamine <=> Thiamin diphosphate. ATP + Thiamine <=> AMP + Thiamin diphosphate (R00619, EC 2.7.6.2). Catalysed by thiamine pyrophosphokinase: FG051_04935.
- L-Threonine <=> 2-Oxobutanoate. L-Threonine <=> 2-Oxobutanoate + Ammonia (R00996, EC 4.3.1.19). Catalysed by threonine dehydratase: tdcB (FG051_01340).
- 7,8-Dihydroneopterin 3'-triphosphate <=> 6-Pyruvoyltetrahydropterin. 7,8-Dihydroneopterin 3'-triphosphate <=> 6-Pyruvoyltetrahydropterin + Triphosphate (R04286, EC 4.2.3.12). Catalysed by 6-pyruvoyltetrahydropterin/6-carboxytetrahydropterin synthase: FG051_01890.
- Ammonia <=> L-Glutamine. ATP + L-Glutamate + Ammonia <=> ADP + Orthophosphate + L-Glutamine (R00253, EC 6.3.1.2). Catalysed by glutamine synthetase: glnA (FG051_04165).
- L-Tyrosine <=> 3-(4-Hydroxyphenyl)pyruvate. L-Tyrosine + 2-Oxoglutarate <=> 3-(4-Hydroxyphenyl)pyruvate + L-Glutamate (R00734, EC 2.6.1.9). Catalysed by histidinol-phosphate aminotransferase: hisC.
- Propanoyl-CoA <=> Propenoyl-CoA. Electron-transferring flavoprotein + Propanoyl-CoA <=> Reduced electron-transferring flavoprotein + Propenoyl-CoA (R04432, EC 1.3.8.1). Catalysed by butyryl-CoA dehydrogenase: FG051_10685.
- L-Serine <=> Pyruvate. L-Serine <=> Pyruvate + Ammonia (R00220, EC 4.3.1.17, 4.3.1.19). Catalysed by L-serine dehydratase: sdaAB (FG051_01360), sdaAA (FG051_01365); threonine dehydratase: tdcB.
- Decaprenol phosphate + UDP-N-acetyl-D-glucosamine <=> GlcNAc-pyrophosphoryldecaprenol. UDP-N-acetyl-D-glucosamine + Decaprenol phosphate <=> UMP + GlcNAc-pyrophosphoryldecaprenol (R12075, EC 2.7.8.35). Catalysed by UDP-GlcNAc:undecaprenyl-phosphate/decaprenyl-phosphate GlcNAc-1-phosphate transferase: FG051_03610.
- 1D-myo-Inositol 3-phosphate <=> myo-Inositol. 1D-myo-Inositol 3-phosphate + H2O <=> myo-Inositol + Orthophosphate (R01187, EC 3.1.3.25). Catalysed by myo-inositol-1(or 4)-monophosphatase: FG051_07390.
- Dihydrolipoylprotein <=> Lipoylprotein. Dihydrolipoylprotein + NAD+ <=> Lipoylprotein + NADH + H+ (R03815, EC 1.8.1.4). Catalysed by dihydrolipoyl dehydrogenase: lpdA.
- 1-Acyl-sn-glycerol 3-phosphate <=> Phosphatidate. Phosphatidate + CoA <=> 1-Acyl-sn-glycerol 3-phosphate + Acyl-CoA (R02241, EC 2.3.1.51). Catalysed by 1-acyl-sn-glycerol-3-phosphate acyltransferase: FG051_05145.
- (S)-1-Pyrroline-5-carboxylate <=> L-Proline. L-Proline + NAD+ <=> (S)-1-Pyrroline-5-carboxylate + NADH + H+ (R01248, EC 1.5.1.2). Catalysed by pyrroline-5-carboxylate reductase: proC.
- Guanine <=> Xanthine. Guanine + H2O <=> Xanthine + Ammonia (R01676, EC 3.5.4.3). Catalysed by guanine deaminase: guaD (FG051_07155).
- 4-Amino-5-hydroxymethyl-2-methylpyrimidine <=> 4-Amino-2-methyl-5-(phosphooxymethyl)pyrimidine. ATP + 4-Amino-5-hydroxymethyl-2-methylpyrimidine <=> ADP + 4-Amino-2-methyl-5-(phosphooxymethyl)pyrimidine (R03471, EC 2.7.1.49). Catalysed by hydroxymethylpyrimidine/phosphomethylpyrimidine kinase: thiD.
- Chorismate <=> Prephenate (R01715, EC 5.4.99.5). Catalysed by chorismate mutase: FG051_08345.
- Phenylpyruvate <=> L-Phenylalanine. L-Phenylalanine + 2-Oxoglutarate <=> Phenylpyruvate + L-Glutamate (R00694, EC 2.6.1.9). Catalysed by histidinol-phosphate aminotransferase: hisC.
- Succinate semialdehyde <=> Succinate. Succinate semialdehyde + NAD+ + H2O <=> Succinate + NADH + H+ (R00713, EC 1.2.1.16). Catalysed by succinate-semialdehyde dehydrogenase / glutarate-semialdehyde dehydrogenase: FG051_12295.
- Succinate semialdehyde <=> Succinate. Succinate semialdehyde + NADP+ + H2O <=> Succinate + NADPH + H+ (R00714, EC 1.2.1.16, 1.2.1.79). Catalysed by succinate-semialdehyde dehydrogenase / glutarate-semialdehyde dehydrogenase: FG051_12295.
- Benzyl alcohol <=> Benzaldehyde. Benzyl alcohol + NAD+ <=> Benzaldehyde + NADH + H+ (R01763, EC 1.1.1.90). Catalysed by aryl-alcohol dehydrogenase: FG051_06790.
- Phosphatidate <=> CDP-diacylglycerol. CTP + Phosphatidate <=> Diphosphate + CDP-diacylglycerol (R01799, EC 2.7.7.41). Catalysed by phosphatidate cytidylyltransferase: FG051_05185.
- Dihydrolipoylprotein <=> Enzyme N6-(dihydrolipoyl)lysine. Dihydrolipoylprotein + Lipoyl-carrier protein E2 <=> Glycine cleavage system H + Enzyme N6-(dihydrolipoyl)lysine (R12432, EC 2.3.1.204). Catalysed by lipoyl-[GcvH]:protein N-lipoyltransferase: FG051_10375.
- D-Glucose 1-phosphate <=> D-Glucose 6-phosphate (R08639, EC 5.4.2.2). Catalysed by phosphoglucomutase: FG051_03720.
- UDP-N-acetyl-alpha-D-glucosamine <=> UDP-N-acetyl-D-mannosamine (R00420, EC 5.1.3.14). Catalysed by UDP-N-acetylglucosamine 2-epimerase (non-hydrolysing): FG051_02915.
- D-Ribose 5-phosphate <=> 5-Phospho-alpha-D-ribose 1-diphosphate. ATP + D-Ribose 5-phosphate <=> AMP + 5-Phospho-alpha-D-ribose 1-diphosphate (R01049, EC 2.7.6.1). Catalysed by ribose-phosphate pyrophosphokinase: FG051_10415, FG051_11040.
- 2-Oxoadipate <=> Glutaryl-CoA. 2-Oxoadipate + CoA + NAD+ <=> Glutaryl-CoA + CO2 + NADH + H+ (R01933, EC 1.2.1.-). Catalysed by dihydrolipoyl dehydrogenase: lpdA.
- 3-Oxostearoyl-[acp] <=> (3R)-3-Hydroxyoctadecanoyl-[acyl-carrier protein]. 3-Oxostearoyl-[acp] + NADPH + H+ <=> (3R)-3-Hydroxyoctadecanoyl-[acyl-carrier protein] + NADP+ (R07763, EC 1.1.1.100). Catalysed by 3-oxoacyl-[acyl-carrier protein] reductase: FG051_03580.
- Octanoic acid <=> [Lipoyl-carrier protein E2]-N6-octanoyl-L-lysine. ATP + Octanoic acid + Lipoyl-carrier protein E2 <=> [Lipoyl-carrier protein E2]-N6-octanoyl-L-lysine + AMP + Diphosphate (R12429, EC 6.3.1.20). Catalysed by lipoate---protein ligase: FG051_00375, FG051_06290.
- CoA <=> Acyl-carrier protein. CoA + Apo-[acyl-carrier protein] <=> Adenosine 3',5'-bisphosphate + Acyl-carrier protein (R01625, EC 2.7.8.7). Catalysed by holo-[acyl-carrier protein] synthase: FG051_10325.
- Propanoyl-CoA <=> Propanoyl phosphate. Propanoyl-CoA + Orthophosphate <=> Propanoyl phosphate + CoA (R00921, EC 2.3.1.8). Catalysed by phosphate acetyltransferase: pta.
- L-Glutamate <=> L-Glutamine. L-Glutamine + H2O <=> L-Glutamate + Ammonia (R00256, EC 3.5.1.2, 6.3.5.5). Catalysed by carbamoyl-phosphate synthase large subunit: carB, FG051_06330; carbamoyl-phosphate synthase small subunit: FG051_01025, FG051_06325; phosphoribosylformylglycinamidine synthase subunit PurQ / glutaminase: purQ.
- L-Glutamate <=> D-Glutamate (R00260, EC 5.1.1.3). Catalysed by glutamate racemase: FG051_09190.
- Ammonia <=> Carbamoyl phosphate. ATP + Ammonia + HCO3- <=> ADP + Carbamoyl phosphate + H2O (R00150, EC 2.7.2.2). Catalysed by carbamate kinase: arcC (FG051_04450).
- L-Aspartate <=> D-Aspartate (R00491, EC 5.1.1.13). Catalysed by aspartate racemase: FG051_12370.
- Acetaldehyde <=> Phosphonoacetaldehyde. Phosphonoacetaldehyde + H2O <=> Acetaldehyde + Orthophosphate (R00747, EC 3.11.1.1). Catalysed by phosphonoacetaldehyde hydrolase: FG051_09800.
- Pyruvate <=> Acetyl phosphate. Pyruvate + Orthophosphate + Oxygen <=> Acetyl phosphate + Hydrogen peroxide + CO2 (R00207, EC 1.2.3.3). Catalysed by pyruvate oxidase: FG051_01670.
- Acetyl phosphate <=> Acetate. Acetyl phosphate + H2O <=> Acetate + Orthophosphate (R00317, EC 3.6.1.7). Catalysed by acylphosphatase: FG051_04700.
- Pyruvate <=> Acetyl-CoA. Pyruvate + CoA + NAD+ <=> Acetyl-CoA + CO2 + NADH + H+ (R00209, EC 1.2.1.104). Catalysed by pyruvate dehydrogenase E1 component subunit alpha: pdhA (FG051_07415); pyruvate dehydrogenase E1 component subunit beta: FG051_07410; dihydrolipoyl dehydrogenase: lpdA; pyruvate dehydrogenase E2 component (dihydrolipoyllysine-residue acetyltransferase): FG051_07405.
- Pyruvate <=> (S)-Lactate. (S)-Lactate + NAD+ <=> Pyruvate + NADH + H+ (R00703, EC 1.1.1.27). Catalysed by L-lactate dehydrogenase: FG051_10295, FG051_11215, FG051_11220.
- Pyruvate <=> (R)-Lactate. (R)-Lactate + NAD+ <=> Pyruvate + NADH + H+ (R00704, EC 1.1.1.28). Catalysed by D-lactate dehydrogenase: FG051_07420, FG051_11585, FG051_11590.
- Pyruvate <=> L-Cysteine. L-Cysteine + H2O <=> Hydrogen sulfide + Pyruvate + Ammonia (R00782, EC 4.4.1.13). Catalysed by cysteine-S-conjugate beta-lyase: FG051_00520, FG051_04960; cysteine-S-conjugate beta-lyase: FG051_08200, FG051_11170, FG051_12305.
- L-Cystine <=> Thiocysteine. L-Cystine + H2O <=> Pyruvate + Ammonia + Thiocysteine (R02408, EC 4.4.1.13). Catalysed by cysteine-S-conjugate beta-lyase: FG051_00520, FG051_04960; cysteine-S-conjugate beta-lyase: FG051_08200, FG051_11170, FG051_12305.
- D-Alanine <=> D-Alanyl-D-alanine. ATP + 2 D-Alanine <=> ADP + Orthophosphate + D-Alanyl-D-alanine (R01150, EC 6.3.2.4). Catalysed by D-alanine-D-alanine ligase: FG051_11235.
- D-Alanine <=> O-D-Alanyl-poly(ribitol phosphate). ATP + D-Alanine + Poly(ribitol phosphate) <=> AMP + Diphosphate + O-D-Alanyl-poly(ribitol phosphate) (R02718, EC 6.1.1.13). Catalysed by D-alanine--poly(phosphoribitol) ligase subunit 1: dltA (FG051_10710); D-alanine--poly(phosphoribitol) ligase subunit 2: dltC (FG051_10700).
- L-Cysteine + [Enzyme]-cysteine <=> [Enzyme]-S-sulfanylcysteine. [Enzyme]-cysteine + L-Cysteine <=> [Enzyme]-S-sulfanylcysteine + L-Alanine (R07460, EC 2.8.1.7). Catalysed by cysteine desulfurase: FG051_07470, FG051_07625.
- Phosphoenolpyruvate <=> Pyruvate. Nucleoside triphosphate + Pyruvate <=> NDP + Phosphoenolpyruvate (R02320, EC 2.7.1.40). Catalysed by pyruvate kinase: pyk.
- 2-Oxoglutarate <=> Succinyl-CoA. 2-Oxoglutarate + CoA + NAD+ <=> Succinyl-CoA + CO2 + NADH + H+ (R08549, EC 1.2.1.105). Catalysed by dihydrolipoyl dehydrogenase: lpdA.
- D-Glutamate <=> D-Glutamine. D-Glutamine + H2O <=> D-Glutamate + Ammonia (R01579, EC 3.5.1.2). Catalysed by phosphoribosylformylglycinamidine synthase subunit PurQ / glutaminase: purQ.
- (S)-Malate <=> (S)-Lactate. (S)-Malate <=> (S)-Lactate + CO2 (R11074, EC 4.1.1.101). Catalysed by malolactic enzyme: FG051_07015.
- 2-Methylpropanoyl-CoA <=> 2-Methylprop-2-enoyl-CoA. 2-Methylpropanoyl-CoA + Acceptor <=> 2-Methylprop-2-enoyl-CoA + Reduced acceptor (R02661, EC 1.3.8.1). Catalysed by butyryl-CoA dehydrogenase: FG051_10685.
- Mandelonitrile <=> Prunasin. Prunasin + H2O <=> Mandelonitrile + D-Glucose (R02558, EC 3.2.1.21). Catalysed by beta-glucosidase: FG051_08565.
- Prunasin <=> Amygdalin. Prunasin + D-Glucose <=> Amygdalin + H2O (R02985, EC 3.2.1.21). Catalysed by beta-glucosidase: FG051_08565.
- Quercetin <=> Isoquercitrin. Isoquercitrin + H2O <=> Quercetin + beta-D-Glucose (R13065, EC 3.2.1.21). Catalysed by beta-glucosidase: FG051_08565.
- GTP <=> Guanosine 3'-diphosphate 5'-triphosphate. ATP + GTP <=> AMP + Guanosine 3'-diphosphate 5'-triphosphate (R00429, EC 2.7.6.5). Catalysed by GTP diphosphokinase / guanosine-3',5'-bis(diphosphate) 3'-diphosphatase: FG051_06040; GTP pyrophosphokinase: FG051_03515, FG051_10755.
- Guanosine 3'-diphosphate 5'-triphosphate <=> Guanosine 3',5'-bis(diphosphate). Guanosine 3'-diphosphate 5'-triphosphate + H2O <=> Guanosine 3',5'-bis(diphosphate) + Orthophosphate (R03409, EC 3.6.1.11, 3.6.1.40). Catalysed by exopolyphosphatase / guanosine-5'-triphosphate,3'-diphosphate pyrophosphatase: FG051_10470.
- Guanosine 3',5'-bis(diphosphate) <=> GDP. Guanosine 3',5'-bis(diphosphate) + H2O <=> GDP + Diphosphate (R00336, EC 3.1.7.2). Catalysed by GTP diphosphokinase / guanosine-3',5'-bis(diphosphate) 3'-diphosphatase: FG051_06040.
- GDP <=> GTP. GTP + Pyruvate <=> GDP + Phosphoenolpyruvate (R00430, EC 2.7.1.40). Catalysed by pyruvate kinase: pyk.
- Guanine <=> GMP. GMP + Diphosphate <=> Guanine + 5-Phospho-alpha-D-ribose 1-diphosphate (R01229, EC 2.4.2.22, 2.4.2.8). Catalysed by hypoxanthine phosphoribosyltransferase: hpt (FG051_10255); xanthine phosphoribosyltransferase: FG051_02745.
- Xanthine <=> Xanthosine 5'-phosphate. Xanthosine 5'-phosphate + Diphosphate <=> Xanthine + 5-Phospho-alpha-D-ribose 1-diphosphate (R02142, EC 2.4.2.22, 2.4.2.8). Catalysed by hypoxanthine phosphoribosyltransferase: hpt; xanthine phosphoribosyltransferase: FG051_02745.
- GTP <=> dGTP. dGTP + Thioredoxin disulfide + H2O <=> GTP + Thioredoxin (R02020, EC 1.17.4.2). Catalysed by ribonucleoside-triphosphate reductase (thioredoxin): nrdJ (FG051_03425).
- dGTP <=> dGMP. dGTP + H2O <=> dGMP + Diphosphate (R01855, EC 3.6.1.-). Catalysed by XTP/dITP diphosphohydrolase: FG051_09185.
- GTP <=> dGTP. GTP + Formate <=> dGTP + CO2 + H2O (R11633, EC 1.1.98.6). Catalysed by ribonucleoside-triphosphate reductase (formate): nrdD (FG051_04040).
- Dihydrofolate <=> Folate. Dihydrofolate + NAD+ <=> Folate + NADH + H+ (R02235, EC 1.5.1.3). Catalysed by dihydrofolate reductase: FG051_06665.
- Folate <=> Tetrahydrofolate. Tetrahydrofolate + 2 NAD+ <=> Folate + 2 NADH + 2 H+ (R00937, EC 1.5.1.3). Catalysed by dihydrofolate reductase: FG051_06665.
- Folinic acid <=> 5,10-Methenyltetrahydrofolate. ATP + Folinic acid + H+ <=> ADP + Orthophosphate + 5,10-Methenyltetrahydrofolate (R02301, EC 6.3.3.2). Catalysed by 5-formyltetrahydrofolate cyclo-ligase: FG051_04745, FG051_11840, FG051_11965.
- Tetrahydrofolate <=> 10-Formyltetrahydrofolate. L-Methionyl-tRNA + 10-Formyltetrahydrofolate <=> Tetrahydrofolate + N-Formylmethionyl-tRNA (R03940, EC 2.1.2.9). Catalysed by methionyl-tRNA formyltransferase: FG051_04905.
- Tetrahydrofolate <=> 5,10-Methenyltetrahydrofolate. 5'-Phosphoribosylglycinamide + 5,10-Methenyltetrahydrofolate + H2O <=> 5'-Phosphoribosyl-N-formylglycinamide + Tetrahydrofolate (R04326, EC 2.1.2.2). Catalysed by phosphoribosylglycinamide formyltransferase 1: purN.
- Folate <=> Tetrahydrofolate. Tetrahydrofolate + 2 NADP+ <=> Folate + 2 NADPH + 2 H+ (R00940, EC 1.5.1.3). Catalysed by dihydrofolate reductase: FG051_06665.
- Dihydrofolate <=> Folate. Dihydrofolate + NADP+ <=> Folate + NADPH + H+ (R02236, EC 1.5.1.3). Catalysed by dihydrofolate reductase: FG051_06665.
- AMP <=> Adenine. AMP + Diphosphate <=> Adenine + 5-Phospho-alpha-D-ribose 1-diphosphate (R00190, EC 2.4.2.7). Catalysed by adenine phosphoribosyltransferase: FG051_05295.
- ATP <=> dATP. dATP + Thioredoxin disulfide + H2O <=> ATP + Thioredoxin (R02014, EC 1.17.4.2). Catalysed by ribonucleoside-triphosphate reductase (thioredoxin): nrdJ.
- dATP <=> dADP. dATP + Pyruvate <=> dADP + Phosphoenolpyruvate (R01138, EC 2.7.1.40). Catalysed by pyruvate kinase: pyk.
- dADP <=> dAMP. ATP + dAMP <=> ADP + dADP (R01547, EC 2.7.4.3). Catalysed by adenylate kinase: FG051_10055.
- ATP <=> dATP. ATP + Formate <=> dATP + CO2 + H2O (R11634, EC 1.1.98.6). Catalysed by ribonucleoside-triphosphate reductase (formate): nrdD.
- Cob(I)yrinate a,c diamide <=> Adenosyl cobyrinate a,c diamide. Cob(I)yrinate a,c diamide + ATP <=> Adenosyl cobyrinate a,c diamide + Triphosphate (R05220, EC 2.5.1.17). Catalysed by cob(I)alamin adenosyltransferase: FG051_08425.
- 1-(5'-Phosphoribosyl)-5-amino-4-imidazolecarboxamide <=> 5-Amino-4-imidazolecarboxyamide. 1-(5'-Phosphoribosyl)-5-amino-4-imidazolecarboxamide + Diphosphate <=> 5-Amino-4-imidazolecarboxyamide + 5-Phospho-alpha-D-ribose 1-diphosphate (R04378, EC 2.4.2.7). Catalysed by adenine phosphoribosyltransferase: FG051_05295.
- Hypoxanthine <=> Adenine. Adenine + H2O <=> Hypoxanthine + Ammonia (R01244, EC 3.5.4.2). Catalysed by adenine deaminase: FG051_12695.
- IMP <=> Hypoxanthine. IMP + Diphosphate <=> Hypoxanthine + 5-Phospho-alpha-D-ribose 1-diphosphate (R01132, EC 2.4.2.8). Catalysed by hypoxanthine phosphoribosyltransferase: hpt.
- Dimethylallyl diphosphate <=> tRNA containing 6-isopentenyladenosine. Dimethylallyl diphosphate + tRNA adenine <=> Diphosphate + tRNA containing 6-isopentenyladenosine (R01122, EC 2.5.1.75). Catalysed by tRNA dimethylallyltransferase: miaA (FG051_04775).
- D-Fructose <=> D-Fructose 6-phosphate. ATP + D-Fructose <=> ADP + D-Fructose 6-phosphate (R00760, EC 2.7.1.4). Catalysed by fructokinase: FG051_12340.
- D-Fructose 1-phosphate <=> Glycerone phosphate. D-Fructose 1-phosphate <=> Glycerone phosphate + D-Glyceraldehyde (R02568, EC 4.1.2.13). Catalysed by fructose-bisphosphate aldolase, class II: fba.
- D-Fructose 1-phosphate <=> D-Fructose 1,6-bisphosphate. ATP + D-Fructose 1-phosphate <=> ADP + D-Fructose 1,6-bisphosphate (R13203, EC 2.7.1.56). Catalysed by 1-phosphofructokinase: pfkB (FG051_06890).
- D-Mannose <=> D-Mannose 6-phosphate. Protein N(pi)-phospho-L-histidine + D-Mannose <=> Protein histidine + D-Mannose 6-phosphate (R02630, EC 2.7.1.191). Catalysed by mannose PTS system EIIA component: FG051_11140, FG051_12115; mannose PTS system EIIAB component: manX (FG051_09715); mannose PTS system EIIC component: FG051_09710, FG051_11150, FG051_12105; mannose PTS system EIID component: FG051_09705, FG051_11145.
- D-Fructose <=> D-Fructose 1-phosphate. Protein N(pi)-phospho-L-histidine + D-Fructose <=> Protein histidine + D-Fructose 1-phosphate (R03232, EC 2.7.1.202). Catalysed by fructose PTS system EIIBC or EIIC component: FG051_06895.
- alpha-D-Glucose <=> beta-D-Glucose (R01602, EC 5.1.3.3). Catalysed by aldose 1-epimerase: FG051_05670, FG051_06945.
- beta-D-Glucose <=> beta-D-Glucose 6-phosphate. ATP + beta-D-Glucose <=> ADP + beta-D-Glucose 6-phosphate (R01600, EC 2.7.1.2). Catalysed by glucokinase: FG051_04760.
- alpha-D-Glucose <=> Dextrin. Dextrin + H2O <=> D-Glucose + Dextrin (R01791, EC 3.2.1.10). Catalysed by oligo-1,6-glucosidase: FG051_12195.
- alpha-D-Glucose 6-phosphate <=> alpha-D-Glucose. Protein N(pi)-phospho-L-histidine + D-Glucose <=> Protein histidine + alpha-D-Glucose 6-phosphate (R02738, EC 2.7.1.199). Catalysed by sugar PTS system EIIA component: FG051_06530.
- Cytidine <=> Uridine. Cytidine + H2O <=> Uridine + Ammonia (R01878, EC 3.5.4.5). Catalysed by cytidine deaminase: FG051_05885.
- Uracil <=> Cytosine. Cytosine + H2O <=> Uracil + Ammonia (R00974, EC 3.5.4.1). Catalysed by cytosine/creatinine deaminase: codA (FG051_10760).
- CDP <=> CMP. ATP + CMP <=> ADP + CDP (R00512, EC 2.7.4.25). Catalysed by CMP/dCMP kinase: FG051_06735.
- CTP <=> dCTP. dCTP + Thioredoxin disulfide + H2O <=> CTP + Thioredoxin (R02022, EC 1.17.4.2). Catalysed by ribonucleoside-triphosphate reductase (thioredoxin): nrdJ.
- dUTP <=> UTP. dUTP + Thioredoxin disulfide + H2O <=> UTP + Thioredoxin (R02023, EC 1.17.4.2). Catalysed by ribonucleoside-triphosphate reductase (thioredoxin): nrdJ.
- dUDP <=> dUMP. ATP + dUMP <=> ADP + dUDP (R02098, EC 2.7.4.9). Catalysed by dTMP kinase: FG051_09500.
- dUTP <=> UTP. UTP + Formate <=> dUTP + CO2 + H2O (R11635, EC 1.1.98.6). Catalysed by ribonucleoside-triphosphate reductase (formate): nrdD.
- CTP <=> dCTP. CTP + Formate <=> dCTP + CO2 + H2O (R11636, EC 1.1.98.6). Catalysed by ribonucleoside-triphosphate reductase (formate): nrdD.
- L-Serine <=> Dehydroalanine. L-Serine <=> Dehydroalanine + H2O (R00590, EC 4.3.1.17). Catalysed by L-serine dehydratase: sdaAB, sdaAA.
- L-Serine <=> 5,10-Methylenetetrahydromethanopterin. L-Serine + 5,6,7,8-Tetrahydromethanopterin <=> 5,10-Methylenetetrahydromethanopterin + Glycine + H2O (R09099, EC 2.1.2.1). Catalysed by glycine hydroxymethyltransferase: FG051_07960.
- Hydroxyproline <=> L-1-Pyrroline-3-hydroxy-5-carboxylate. Hydroxyproline + NAD+ <=> L-1-Pyrroline-3-hydroxy-5-carboxylate + NADH + H+ (R03291, EC 1.5.1.2). Catalysed by pyrroline-5-carboxylate reductase: proC.
- Hydroxyproline <=> L-1-Pyrroline-3-hydroxy-5-carboxylate. Hydroxyproline + NADP+ <=> L-1-Pyrroline-3-hydroxy-5-carboxylate + NADPH + H+ (R03293, EC 1.5.1.2). Catalysed by pyrroline-5-carboxylate reductase: proC.
- alpha-D-Ribose 1-phosphate <=> D-Ribose 5-phosphate (R01057, EC 5.4.2.2, 5.4.2.7). Catalysed by phosphoglucomutase: FG051_03720; phosphopentomutase: FG051_12130.
- UMP <=> Uracil. UMP + Diphosphate <=> Uracil + 5-Phospho-alpha-D-ribose 1-diphosphate (R00966, EC 2.4.2.9). Catalysed by uracil phosphoribosyltransferase: FG051_07745; pyrimidine operon attenuation protein / uracil phosphoribosyltransferase: pyrR (FG051_06320).
- Riboflavin <=> FMN. FMN + H2O <=> Riboflavin + Orthophosphate (R00548, EC 3.1.3.102). Catalysed by FMN hydrolase / 5-amino-6-(5-phospho-D-ribitylamino)uracil phosphatase: FG051_08415, FG051_08620.
- Thiamin diphosphate <=> Thiamin monophosphate. Thiamin diphosphate + H2O <=> Thiamin monophosphate + Orthophosphate (R00615, EC 3.6.1.-). Catalysed by ribosome biogenesis GTPase / thiamine phosphate phosphatase: rsgA.
- Thiamin diphosphate <=> Thiamin triphosphate. Thiamin diphosphate + ADP <=> Thiamin triphosphate + AMP (R11319, EC 2.7.4.3). Catalysed by adenylate kinase: FG051_10055.
- Inositol 1-phosphate <=> myo-Inositol. Inositol 1-phosphate + H2O <=> myo-Inositol + Orthophosphate (R01185, EC 3.1.3.25). Catalysed by myo-inositol-1(or 4)-monophosphatase: FG051_07390.
- Menaquinone <=> Menaquinol. Menaquinone + H+ + NADH <=> Menaquinol + NAD+ (R02964, EC 1.6.5.2). Catalysed by NAD(P)H dehydrogenase (quinone): FG051_00080, FG051_00725, FG051_05930.
- 2-Polyprenyl-6-methoxy-1,4-benzoquinone <=> 2-Polyprenyl-3-methyl-6-methoxy-1,4-benzoquinone. 2-Polyprenyl-6-methoxy-1,4-benzoquinone + S-Adenosyl-L-methionine <=> 2-Polyprenyl-3-methyl-6-methoxy-1,4-benzoquinone + S-Adenosyl-L-homocysteine (R08774). Catalysed by demethylmenaquinone methyltransferase / 2-methoxy-6-polyprenyl-1,4-benzoquinol methylase: ubiE.
- Links Ubiquinol and Ubiquinone. 2 Ubiquinol + Oxygen + 4 H+ <=> 2 Ubiquinone + 2 H2O + 4 H+ (R11325, EC 7.1.1.7). Catalysed by cytochrome bd ubiquinol oxidase subunit I: FG051_12520; cytochrome bd ubiquinol oxidase subunit II: cydB (FG051_12525).
- L-Homocysteine <=> L-Methionine. S-Methyl-L-methionine + L-Homocysteine <=> 2 L-Methionine (R11063, EC 2.1.1.10). Catalysed by homocysteine S-methyltransferase: mmuM (FG051_11980).
- meso-2,6-Diaminoheptanedioate <=> UDP-N-acetylmuramoyl-L-alanyl-gamma-D-glutamyl-meso-2,6-diaminopimelate. ATP + UDP-N-acetylmuramoyl-L-alanyl-D-glutamate + meso-2,6-Diaminoheptanedioate <=> ADP + Orthophosphate + UDP-N-acetylmuramoyl-L-alanyl-gamma-D-glutamyl-meso-2,6-diaminopimelate (R02788, EC 6.3.2.13). Catalysed by UDP-N-acetylmuramoyl-L-alanyl-D-glutamate--2,6-diaminopimelate ligase: FG051_12375.
- UDP-N-acetylmuramoyl-L-alanyl-gamma-D-glutamyl-meso-2,6-diaminopimelate <=> UDP-N-acetylmuramoyl-L-alanyl-D-glutamyl-6-carboxy-L-lysyl-D-alanyl-D-alanine. ATP + UDP-N-acetylmuramoyl-L-alanyl-gamma-D-glutamyl-meso-2,6-diaminopimelate + D-Alanyl-D-alanine <=> ADP + Orthophosphate + UDP-N-acetylmuramoyl-L-alanyl-D-glutamyl-6-carboxy-L-lysyl-D-alanyl-D-alanine (R04617, EC 6.3.2.10). Catalysed by UDP-N-acetylmuramoyl-tripeptide--D-alanyl-D-alanine ligase: FG051_10335.
- UDP-N-acetylmuramoyl-L-alanyl-D-glutamyl-6-carboxy-L-lysyl-D-alanyl-D-alanine <=> Undecaprenyl-diphospho-N-acetylmuramoyl-L-alanyl-D-glutamyl-meso-2,6-diaminopimeloyl-D-alanyl-D-alanine. UDP-N-acetylmuramoyl-L-alanyl-D-glutamyl-6-carboxy-L-lysyl-D-alanyl-D-alanine + di-trans,poly-cis-Undecaprenyl phosphate <=> UMP + Undecaprenyl-diphospho-N-acetylmuramoyl-L-alanyl-D-glutamyl-meso-2,6-diaminopimeloyl-D-alanyl-D-alanine (R05630, EC 2.7.8.13). Catalysed by phospho-N-acetylmuramoyl-pentapeptide-transferase: FG051_07545.
- Undecaprenyl-diphospho-N-acetylmuramoyl-L-alanyl-D-glutamyl-meso-2,6-diaminopimeloyl-D-alanyl-D-alanine <=> Undecaprenyl-diphospho-N-acetylmuramoyl-(N-acetylglucosamine)-L-alanyl-D-glutamyl-meso-2,6-diaminopimeloyl-D-alanyl-D-alanine. Undecaprenyl-diphospho-N-acetylmuramoyl-L-alanyl-D-glutamyl-meso-2,6-diaminopimeloyl-D-alanyl-D-alanine + UDP-N-acetyl-alpha-D-glucosamine <=> Undecaprenyl-diphospho-N-acetylmuramoyl-(N-acetylglucosamine)-L-alanyl-D-glutamyl-meso-2,6-diaminopimeloyl-D-alanyl-D-alanine + UDP (R05032, EC 2.4.1.227). Catalysed by UDP-N-acetylglucosamine--N-acetylmuramyl-(pentapeptide) pyrophosphoryl-undecaprenol N-acetylglucosamine transferase: murG (FG051_07535).
- Sucrose <=> D-Glucose + D-Fructose. Sucrose + H2O <=> D-Fructose + D-Glucose (R00801, EC 3.2.1.10, 3.2.1.20, 3.2.1.26). Catalysed by oligo-1,6-glucosidase: FG051_12195; alpha-glucosidase: FG051_05625; beta-fructofuranosidase: FG051_03050.
- alpha,alpha'-Trehalose 6-phosphate <=> D-Glucose. H2O + alpha,alpha'-Trehalose 6-phosphate <=> D-Glucose + D-Glucose 6-phosphate (R00837, EC 3.2.1.93). Catalysed by trehalose-6-phosphate hydrolase: FG051_10745.
- Cellobiose <=> D-Glucose. Cellobiose + H2O <=> 2 D-Glucose (R00306, EC 3.2.1.21). Catalysed by beta-glucosidase: FG051_08565.
- Cellodextrin <=> Cellobiose. Cellodextrin + (n-2) H2O <=> (n-2) D-Glucose + Cellobiose (R02887, EC 3.2.1.21). Catalysed by beta-glucosidase: FG051_08565.
- beta-D-Glucoside <=> D-Glucose. beta-D-Glucoside + H2O <=> D-Glucose + ROH (R03527, EC 3.2.1.21). Catalysed by beta-glucosidase: FG051_08565.
- Nicotinate D-ribonucleotide <=> Nicotinate. Nicotinate D-ribonucleotide + Diphosphate + ADP + Orthophosphate <=> Nicotinate + 5-Phospho-alpha-D-ribose 1-diphosphate + ATP + H2O + H+ (R01724, EC 6.3.4.21). Catalysed by nicotinate phosphoribosyltransferase: FG051_02640, FG051_05945.
- NAD+ <=> NADP+. ATP + NAD+ <=> ADP + NADP+ (R00104, EC 2.7.1.23). Catalysed by NAD+ kinase: FG051_03520.
- NAD+ <=> Nicotinamide. NAD+ + Histone N6-acetyl-L-lysine + H2O <=> Nicotinamide + Histone-L-lysine + O-Acetyl-ADP-ribose + H+ (R10633, EC 2.3.1.286). Catalysed by NAD-dependent protein deacetylase/lipoamidase: FG051_10455.
- NAD+ <=> Nicotinamide. NAD+ + Protein N6-acetyl-L-lysine + H2O <=> Nicotinamide + Protein lysine + O-Acetyl-ADP-ribose + H+ (R10634, EC 2.3.1.286). Catalysed by NAD-dependent protein deacetylase/lipoamidase: FG051_10455.
- dGDP <=> dGTP. dGTP + Pyruvate <=> dGDP + Phosphoenolpyruvate (R01858, EC 2.7.1.40). Catalysed by pyruvate kinase: pyk.
- dGDP <=> dGMP. ATP + dGMP <=> ADP + dGDP (R02090, EC 2.7.4.8). Catalysed by guanylate kinase: FG051_00240, FG051_04890.
- dCDP <=> dCMP. ATP + dCMP <=> ADP + dCDP (R01665, EC 2.7.4.25). Catalysed by CMP/dCMP kinase: FG051_06735.
- L-Alanine <=> Pyruvate. L-Alanine + NAD+ + H2O <=> Pyruvate + Ammonia + NADH + H+ (R00396, EC 1.4.1.1). Catalysed by alanine dehydrogenase: ald (FG051_01335), ald (FG051_10305).
- L-Alanine <=> D-Alanine (R00401, EC 5.1.1.1). Catalysed by alanine racemase: FG051_10320.
- Oxalate <=> Oxalyl-CoA. ATP + Oxalate + CoA <=> AMP + Diphosphate + Oxalyl-CoA (R01558, EC 6.2.1.8). Catalysed by oxalate---CoA ligase: FG051_01205, FG051_01240.
- L-Citrulline <=> L-Arginine. L-Arginine + H2O <=> L-Citrulline + Ammonia (R00552, EC 3.5.3.6). Catalysed by arginine deiminase: arcA (FG051_04430).
